Teichoic acid biosynthesis - Mycobacterium sp. JS623
KEGG pathway msa00552
Organism: Mycobacterium sp. JS623 (Prokaryotes > Bacteria > Actinomycetota > Mycobacterium)
The steps and any description are KEGG's general ones. This genome's genes are matched to them by orthology.
Class: Metabolism > Glycan biosynthesis and metabolism

Teichoic acids (TAs) are a class of cell surface glycopolymers found in the cell wall of Gram-positive bacteria. They are anionic polymers consisting of glycerol phosphate (GroP) or ribitol phosphate (RboP) repeat units linked by phosphodiester bonds. There are two types of teichoic acids: wall teichoic acid (WTA), which is attached to peptidoglycan by a disaccharide linkage unit, and lipoteichoic acid (LTA), which is attached to the plasma membrane by the Glc-DAG anchor. The repat units of both WTA and LTA may further be modified by glycosyl residues and/or D-alanine esters, generating structural variations.

Reactions:
- di-trans,poly-cis-Undecaprenyl diphosphate => di-trans,poly-cis-Undecaprenyl phosphate. di-trans,poly-cis-Undecaprenyl diphosphate + H2O <=> di-trans,poly-cis-Undecaprenyl phosphate + Orthophosphate (R05627, EC 3.6.1.27). Catalysed by undecaprenyl-diphosphatase: Mycsm_00487, Mycsm_03814.
- UDP-N-acetyl-D-glucosamine + di-trans,poly-cis-Undecaprenyl phosphate => N-Acetyl-alpha-D-glucosaminyl-diphospho-ditrans,octacis-undecaprenol. UDP-N-acetyl-D-glucosamine + di-trans,poly-cis-Undecaprenyl phosphate <=> N-Acetyl-alpha-D-glucosaminyl-diphospho-ditrans,octacis-undecaprenol + UMP (R12859, EC 2.7.8.33). Catalysed by UDP-GlcNAc:undecaprenyl-phosphate/decaprenyl-phosphate GlcNAc-1-phosphate transferase: Mycsm_04720.
